Generated by homology with MetaCyc database (JunGeng/Microbiota-D3): adenosine nucleotides degradation I
Organism: Enterococcus faecalis V583
5 reactions and 3 genes.

- inosine + H2O -> D-Ribose + hypoxanthine in the system. inosine nucleosidase (EC 3.2.2.2), encoded by NP_815603.1.
- hypoxanthine + NAD+ + H2O -> NADH + H+ + xanthine in the system. hypoxanthine hydroxylase;hypoxanthine dehydrogenase (EC 1.17.1.4), encoded by NP_816211.1.
- NAD+ + H2O + xanthine <-> NADH + H+ + urate in the system. xanthine:NAD+ oxidoreductase;xanthine dehydrogenase (EC 1.17.1.4), encoded by NP_816211.1.
- IMP + NAD+ + H2O <-> NADH + H+ + XMP in the system. IMP dehydrogenase;inosine-5'-monophosphate dehydrogenase;inosine 5'-monophosphate dehydrogenase (EC 1.1.1.205), encoded by NP_816888.1.
- H2O + xanthosine -> D-Ribose + xanthine in the system. xanthosine nucleosidase (EC 3.2.2.1), encoded by NP_815603.1.

Genes: NP_815603.1, NP_816888.1, NP_816211.1